Fatty acid biosynthesis in Streptococcus sp. 1643
Subsystem of 2576376.3 (emmamglass/PATHGENN), a genome-scale metabolic model of Streptococcus sp. 1643. It holds 36 reactions and 12 genes.
The model file names no subsystems; reactions are grouped by the subsystem or pathway that their identifiers have in BiGG, VMH, KEGG or MetaCyc, so a group may be only a fragment of its pathway.
Identifiers like sor:SOR_1605 are KEGG genes, often of other species, which seem to stand in for this genome's matching genes.

reaction | equation | compartment | EC | gene rule | PMID
2enoyl-acp reductase (c4:0) | Butyryl-ACP + NAD <-> But-2-enoyl-[acyl-carrier protein] + NADH + 2 H+ | cytosol | 1.3.1.9, 2.3.1.86 | sor:SOR_1605 | -
Crotonoyl-[Acyl-Carrier-Protein] Hydratase | (R)-3-Hydroxybutanoyl-[acyl-carrier protein] <-> H2O + But-2-enoyl-[acyl-carrier protein] | cytosol | 4.2.1.58 | sne:SPN23F03990 | -
C-acyltransferase(decarboxylating, oxoacyl- and enoyl-reducing) | Myristoyl-ACP + NAD <-> (2E)-Tetradecenoyl-[acp] + NADH + 2 H+ | cytosol | 1.3.1.9, 2.3.1.86 | sor:SOR_1605 | -
Fatty-Acid Synthase | HMA <-> H2O + (2E)-Tetradecenoyl-[acp] | cytosol | 2.3.1.85, 2.3.1.86, 4.2.1.59 | sne:SPN23F03990 | -
Trans Dodec-2-Enoyl-[Acp] Reductase | Dodecanoyl-ACP + NAD <-> (2E)-Dodecenoyl-[acp] + NADH + 2 H+ | cytosol | 1.3.1.9, 2.3.1.86 | sor:SOR_1605 | -
Fatty-Acid Synthase | D-3-Hydroxydodecanoyl-[acp] <-> H2O + (2E)-Dodecenoyl-[acp] | cytosol | 2.3.1.85, 2.3.1.86, 4.2.1.58 | sne:SPN23F03990 | -
2enoyl-acp reductase (c16:0) | hexadecanoyl-acp + NAD <-> (2E)-Hexadecenoyl-[acp] + NADH + H+ | cytosol | 1.3.1.9, 2.3.1.86 | sor:SOR_1605 | -
Fatty-Acid Synthase | 2 H+ + R-3-hydroxypalmitoyl-acyl-carrierprotein- <-> H2O + (2E)-Hexadecenoyl-[acp] | cytosol | 2.3.1.85, 2.3.1.86, 4.2.1.61 | sne:SPN23F03990 | -
Trans Oct-2-Enoyl-[Acp] Reductase | Octanoyl-ACP + NAD <-> (2E)-Octenoyl-[acp] + NADH + H+ | cytosol | 1.3.1.9, 2.3.1.86 | sor:SOR_1605 | -
Fatty-Acid Synthase | (R)-3-Hydroxyoctanoyl-[acyl-carrier protein] <-> H2O + (2E)-Octenoyl-[acp] | cytosol | 2.3.1.85, 2.3.1.86, 4.2.1.58 | sne:SPN23F03990 | -
2enoyl-acp reductase (c10:0) | Decanoyl-ACP + NAD <-> (2E)-Decenoyl-[acp] + NADH + 2 H+ | cytosol | 1.3.1.9, 2.3.1.86 | sor:SOR_1605 | -
decenoyl-[acyl-carrier-protein] delta2-trans-delta3-cis-isomerase | (2E)-Decenoyl-[acp] <-> cis-3-Decenoyl-[acyl-carrier protein] | cytosol | 5.3.3.14 | stv:V470_07880 | -
Fatty-Acid Synthase | (R)-3-Hydroxydecanoyl-[acyl-carrier protein] <-> H2O + H+ + (2E)-Decenoyl-[acp] | cytosol | 2.3.1.85, 2.3.1.86, 4.2.1.58 | sne:SPN23F03990 | -
Trans Hex-2-Enoyl-[Acp]-Reductase | Hexanoyl-ACP + NAD <-> (2E)-Hexenoyl-[acp] + NADH + H+ | cytosol | 1.3.1.9, 2.3.1.86 | sor:SOR_1605 | -
Fatty-Acid Synthase | D-3-Hydroxyhexanoyl-[acp] <-> H2O + (2E)-Hexenoyl-[acp] | cytosol | 2.3.1.85, 2.3.1.86, 4.2.1.58 | sne:SPN23F03990 | -
ACCOACr | ATP + Acetyl-CoA + H2CO3 -> ADP + Phosphate + H+ + Malonyl-CoA | cytosol | 6.4.1.2 | sor:SOR_1598 or sor:SOR_1599 or stv:V470_07820 or stv:V470_07840 | -
FabD | Malonyl-CoA + ACP + H+ <-> CoA + Malonyl-acyl-carrierprotein- | cytosol | 2.3.1.39, 2.3.1.85, 2.3.1.86 | sor:SOR_1604 | -
3-oxo-hexanoyl-[acyl-carrier protein] synthase | Butyryl-ACP + Malonyl-acyl-carrierprotein- <-> CO2 + 3-Oxohexanoyl-[acp] + ACP | cytosol | 2.3.1.179, 2.3.1.180, 2.3.1.41 | sor:SOR_1602 | -
3-Hydroxyhexanoyl-[Acyl-Carrier Protein] Reductase | D-3-Hydroxyhexanoyl-[acp] + NADP <-> 3-Oxohexanoyl-[acp] + NADPH | cytosol | 1.1.1.100, 2.3.1.85, 2.3.1.86 | sor:SOR_1603 or stv:V470_05625 | -
3-oxoacyl-[acyl-carrier-protein] synthase | Myristoyl-ACP + Malonyl-acyl-carrierprotein- <-> CO2 + 3-oxohexadecanoyl-acp + ACP | cytosol | 2.3.1.179, 2.3.1.180, 2.3.1.41 | sor:SOR_1602 | -
(3R)-3-Hydroxypalmitoyl-[acyl-carrier-protein]:NADP+ oxidoreductase | R-3-hydroxypalmitoyl-acyl-carrierprotein- + NADP + 2 H+ <-> 3-oxohexadecanoyl-acp + NADPH | cytosol | 1.1.1.100, 2.3.1.85, 2.3.1.86 | sor:SOR_1603 or stv:V470_05625 | -
3-oxo-decanoyl-[acyl-carrier protein] synthase | Octanoyl-ACP + Malonyl-acyl-carrierprotein- <-> CO2 + 3-oxodecanoyl-acp + ACP | cytosol | 2.3.1.179, 2.3.1.180, 2.3.1.41 | sor:SOR_1602 | -
(3R)-3-Hydroxydecanoyl-[acyl-carrier-protein]:NADP+ oxidoreductase | (R)-3-Hydroxydecanoyl-[acyl-carrier protein] + NADP <-> 3-oxodecanoyl-acp + NADPH + H+ | cytosol | 1.1.1.100, 2.3.1.85, 2.3.1.86 | sor:SOR_1603 or stv:V470_05625 | -
Beta-Ketoacyl-Acp Synthetase | Dodecanoyl-ACP + Malonyl-acyl-carrierprotein- <-> CO2 + 3-oxotetradecanoyl-acp + ACP | cytosol | 2.3.1.179, 2.3.1.180, 2.3.1.41 | sor:SOR_1602 | -
3-Oxo-Meristoyl-[Acyl-Carrier Protein] Reductase | HMA + NADP <-> 3-oxotetradecanoyl-acp + NADPH | cytosol | 1.1.1.100, 2.3.1.85, 2.3.1.86 | sor:SOR_1603 or stv:V470_05625 | -
3-oxo-octanoyl-[acyl-carrier protein] synthase | H+ + Hexanoyl-ACP + Malonyl-acyl-carrierprotein- <-> CO2 + 3-oxooctanoyl-acp + ACP | cytosol | 2.3.1.179, 2.3.1.180, 2.3.1.41 | sor:SOR_1602 | -
(3R)-3-Hydroxyoctanoyl-[acyl-carrier-protein]:NADP+ oxidoreductase | (R)-3-Hydroxyoctanoyl-[acyl-carrier protein] + NADP <-> 3-oxooctanoyl-acp + NADPH + H+ | cytosol | 1.1.1.100, 2.3.1.85, 2.3.1.86 | sor:SOR_1603 or stv:V470_05625 | -
Acetoacetyl-[Acyl-Carrier Protein] Synthase | Acetyl-ACP + Malonyl-acyl-carrierprotein- <-> CO2 + Acetoacetyl-ACP + ACP | cytosol | 2.3.1.179, 2.3.1.180, 2.3.1.41 | sor:SOR_1602 | -
(3R)-3-Hydroxybutanoyl-[acyl-carrier protein]:NADP+ oxidoreductase | (R)-3-Hydroxybutanoyl-[acyl-carrier protein] + NADP <-> Acetoacetyl-ACP + NADPH | cytosol | 1.1.1.100, 2.3.1.85, 2.3.1.86 | sor:SOR_1603 or stv:V470_05625 | -
3-oxo-dodecanoyl-[acyl-carrier protein] synthase | Decanoyl-ACP + Malonyl-acyl-carrierprotein- <-> CO2 + 3-oxododecanoyl-acp + ACP | cytosol | 2.3.1.179, 2.3.1.180, 2.3.1.41 | sor:SOR_1602 | -
3-Oxo-Dodecanoyl-[Acyl-Carrier Protein] Reductase | D-3-Hydroxydodecanoyl-[acp] + NADP <-> 3-oxododecanoyl-acp + NADPH | cytosol | 1.1.1.100, 2.3.1.85, 2.3.1.86 | sor:SOR_1603 or stv:V470_05625 | -
3-Oxoacyl-[Acyl-Carrier-Protein] Synthase Homolog | H+ + hexadecanoyl-acp + Malonyl-acyl-carrierprotein- <-> 3-Oxostearoyl-[acp] + CO2 + ACP | cytosol | 2.3.1.-, 2.3.1.179, 2.3.1.41 | sor:SOR_1602 | -
Fatty-Acyl-Acp Hydrolase (N-C8:0) | H2O + Octanoyl-ACP <-> octanoate + H+ + ACP | cytosol | 3.1.2.-, 3.1.2.14 | stv:V470_03280 | -
Fatty-Acyl-Acp Hydrolase (N-C10:0) | H2O + Decanoyl-ACP <-> Decanoate + H+ + ACP | cytosol | 3.1.2.-, 3.1.2.14 | stv:V470_03280 | -
3.1.2.21-RXN | H2O + Dodecanoyl-ACP <-> ddca + H+ + ACP | cytosol | 3.1.2.14, 3.1.2.21 | stv:V470_03280 | -
[Acyl-Carrier-Protein] Acetyltransferase | CoA + H+ + hexadecanoyl-acp -> Palmitoyl-CoA + ACP | cytosol | - | - | -